# De Novo Triacylglycerol Biosynthesis TG(15:0/16:0/16:1(9Z)) (SMP0073521, PW074537)

Organism: Bos taurus
Category: Metabolite Pathway / Metabolic
Propagated by homology from SMP0016982

## Description
A triglyceride (TG, triacylglycerol, TAG, or triacylglyceride) is an ester derived from glycerol and three fatty acids. Triglycerides are the main constituents of body fat in humans and other animals, as well as vegetable fat. They are also present in the blood to enable the bidirectional transference of adipose fat and blood glucose from the liver, and are a major component of human skin oils (Wikipedia). De novo biosynthesis of triglycerides is also known as the phosphatidic acid pathway, and it is mainly associated with the liver and adipose tissue. All membrane-localized enzymes are coloured dark green in the image. First, dihydroxyacetone phosphate (or glycerone phosphate) from glycolysis is used by the cytosolic enzyme glycerol-3-phosphate dehydrogenase [NAD(+)] to synthesize sn-glycerol 3-phosphate. Second, the mitochondrial outer membrane enzyme glycerol-3-phosphate acyltransferase esterifies an acyl-group to the sn-1 position of sn-glycerol 3-phosphate to form 1-acyl-sn-glycerol 3-phosphate (lysophosphatidic acid or LPA). The next three steps are localized to the endoplasmic reticulum membrane. The enzyme 1-acyl-sn-glycerol-3-phosphate acyltransferase converts LPA into phosphatidic acid (1,2-diacyl-sn-glycerol 3-phosphate) by esterifying an acyl-group to the sn-2 position of the glycerol backbone. Next, magnesium-dependent phosphatidate phosphatase catalyzes the conversion of phosphatidic acid into diacylglycerol. Last, the enzyme diacylglycerol O-acyltransferase synthesizes triacylglycerol from diacylglycerol and a fatty acyl-CoA.

## Steps
1. NADH + Dihydroxyacetone phosphate + Hydrogen Ion => NAD + Glycerol 3-phosphate; catalysed by Glycerol-3-phosphate dehydrogenase [NAD(+)], cytoplasmic (GPD1)
2. Pentadecanoyl-CoA + Glycerol 3-phosphate => Coenzyme A + LPA(15:0/0:0); catalysed by Dihydroxyacetone phosphate acyltransferase (GNPAT)
3. Transport: LPA(15:0/0:0) [Mitochondrial Outer Membrane] => LPA(15:0/0:0) [Endoplasmic Reticulum Membrane]
4. Palmityl-CoA + LPA(15:0/0:0) => Coenzyme A + PA(15:0/16:0); catalysed by 1-acyl-sn-glycerol-3-phosphate acyltransferase alpha (AGPAT1)
5. Water + PA(15:0/16:0) => DG(15:0/16:0/0:0) + Phosphate; catalysed by Lipin 1 (LPIN1)
6. DG(15:0/16:0/0:0) + Palmitoleyl-CoA => TG(15:0/16:0/16:1(9Z)) + Coenzyme A; catalysed by Diacylglycerol O-acyltransferase 1 (DGAT1)

## Linked pathways
Glycolysis via Dihydroxyacetone phosphate

## Proteins
Glycerol-3-phosphate dehydrogenase [NAD(+)], cytoplasmic (GPD1, Q5EA88); Dihydroxyacetone phosphate acyltransferase (GNPAT, A4IF87); Lipin 1 (LPIN1, E1BPE8); Diacylglycerol O-acyltransferase 1 (DGAT1, Q8MK44); 1-acyl-sn-glycerol-3-phosphate acyltransferase alpha (AGPAT1, Q95JH2)

## Metabolites
Coenzyme A; DG(15:0/16:0/0:0); Dihydroxyacetone phosphate; Glycerol 3-phosphate; Hydrogen Ion; LPA(15:0/0:0); NAD; NADH; PA(15:0/16:0); Palmitoleyl-CoA; Palmityl-CoA; Pentadecanoyl-CoA; Phosphate; TG(15:0/16:0/16:1(9Z)); Water

## References
PMID 8944226, PMID 16305752, PMID 11860120, PMID 19393038, PMID 11827942, PMID 12077321